One subsystem of model_Cauris2020 (icakin/Candidas), a genome-scale metabolic model of an organism or community that the file does not name: 15 reactions and 31 genes.

1. C26-CoA + Phytosphingosine <=> CoA + Phytoceramide, EC 2.3.1.24
   C12144_Phytosphingosine + C12146_C26-CoA <-> C00010_CoA + C12145_Phytoceramide  (cytoplasmic)
   Genes: XP_085450813.1 or XP_085452250.1

2. Acyl-CoA + Sphingosine <=> CoA + N-Acylsphingosine, EC 2.3.1.291, 2.3.1.24
   C00040_Acyl-CoA + C00319_Sphingosine <-> C00010_CoA + C00195_N-Acylsphingosine  (cytoplasmic)
   Genes: XP_085451384.1 or XP_085451779.1 or XP_085452048.1 or XP_085452466.1 or XP_085453589.1 or XP_085453932.1 or XP_085454717.1 or XP_085454730.1

3. Acyl-CoA + Sphinganine <=> CoA + Dihydroceramide, EC 2.3.1.291, 2.3.1.24
   C00040_Acyl-CoA + C00836_Sphinganine <-> C00010_CoA + C12126_Dihydroceramide  (cytoplasmic)
   Genes: XP_085450813.1 or XP_085452250.1

4. Acyl-CoA + Sphingosyl-phosphocholine <=> CoA + Sphingomyelin, EC 2.3.1.24
   C00040_Acyl-CoA + C03640_Sphingosyl-phosphocholine <-> C00550_Sphingomyelin + C00010_CoA  (cytoplasmic)
   Genes: XP_085451384.1 or XP_085451779.1 or XP_085452048.1 or XP_085452466.1 or XP_085453589.1 or XP_085453932.1 or XP_085454717.1 or XP_085454730.1

5. Palmitoyl-CoA + L-Serine <=> 3-Dehydrosphinganine + CoA + CO2, EC 2.3.1.50
   C00065_L-Serine + C00154_Palmitoyl-CoA <-> C00010_CoA + C02934_3-Dehydrosphinganine + C00011  (cytoplasmic)
   Genes: XP_085452015.1

6. Sphinganine + NADP+ <=> 3-Dehydrosphinganine + NADPH + H+, EC 1.1.1.102
   C00006_NADP+ + C00836_Sphinganine <-> C00005_NADPH + C02934_3-Dehydrosphinganine + C00080_H+  (cytoplasmic)
   Genes: XP_085453386.1

7. Dihydroceramide + 2 Ferrocytochrome b5 + Oxygen + 2 H+ <=> N-Acylsphingosine + 2 Ferricytochrome b5 + 2 H2O, EC 1.14.19.17
   C00007_Oxygen + C12126_Dihydroceramide + 2 C00080_H+ + 2 C00999_Ferrocytochrome b5 <-> 2 C00996_Ferricytochrome b5 + C00195_N-Acylsphingosine + 2 C00001  (cytoplasmic)
   Genes: XP_085453600.1

8. Ceramide 1-phosphate + H2O <=> N-Acylsphingosine + Orthophosphate, EC 4.2.1.84
   C02960_Ceramide 1-phosphate + C00001 <-> C00009_Orthophosphate + C00195_N-Acylsphingosine  (cytoplasmic)
   Genes: XP_085452695.1 or XP_085454029.1 or XP_085454552.1

9. Sphingosine 1-phosphate + H2O <=> Sphingosine + Orthophosphate, EC 3.1.3.4
   C06124_Sphingosine 1-phosphate + C00001 <-> C00319_Sphingosine + C00009_Orthophosphate  (cytoplasmic)
   Genes: XP_085450454.1 or XP_085450809.1 or XP_085451831.1 or XP_085451977.1 or XP_085452195.1 or XP_085452780.1 or XP_085454014.1 or XP_085454747.1 or XP_085455657.1 or XP_085455684.1 or XP_085455705.1

10. Sphinganine 1-phosphate + H2O <=> Sphinganine + Orthophosphate, EC 3.1.3.4
   C01120_Sphinganine 1-phosphate + C00001 <-> C00009_Orthophosphate + C00836_Sphinganine  (cytoplasmic)
   Genes: XP_085453807.1

11. ATP + Sphinganine => ADP + Sphinganine 1-phosphate, EC 2.7.1.91
   C00002_ATP + C00836_Sphinganine -> C00008_ADP + C01120_Sphinganine 1-phosphate  (cytoplasmic)
   Genes: XP_085453153.1

12. Sphinganine 1-phosphate <=> Ethanolamine phosphate + Hexadecanal, EC 4.1.2.27
   C01120_Sphinganine 1-phosphate <-> C00517_Hexadecanal + C00346_Ethanolamine phosphate  (cytoplasmic)
   Genes: XP_085452156.1

13. Sphingosine 1-phosphate <=> Ethanolamine phosphate + Hexadecenal, EC 4.1.2.27
   C06124_Sphingosine 1-phosphate <-> C06123_Hexadecenal + C00346_Ethanolamine phosphate  (cytoplasmic)
   Genes: XP_085452156.1

14. Sphingosine + ATP => Sphingosine 1-phosphate + ADP, EC 2.7.1.91
   C00319_Sphingosine + C00002_ATP -> C00008_ADP + C06124_Sphingosine 1-phosphate  (cytoplasmic)
   Genes: XP_085453153.1

15. UDP-glucose + N-Acylsphingosine <=> UDP + Glucosylceramide, EC 2.4.1.80
   C00029_UDP-glucose + C00195_N-Acylsphingosine <-> C01190_Glucosylceramide + C00015_UDP  (cytoplasmic)
   Genes: XP_085452850.1

Subsystem: Sphingolipid metabolism